One subsystem of KBase model GCF_000195275.1, a genome-scale metabolic model of Treponema succinifaciens DSM 2489: 5 reactions and 7 genes.
The model file names no subsystems; reactions are grouped by the subsystem or pathway that their identifiers have in BiGG, VMH, KEGG or MetaCyc, so a group may be only a fragment of its pathway.

1. ATP:D-tagatose-6-phosphate 1-phosphotransferase, EC 2.7.1.11, 2.7.1.144, 2.7.1.56
   ATP + D-Tagatose 6-phosphate <=> ADP + H+ + D-Tagatose 1,6-biphosphate  (cytosol)
   Genes: TRESU_RS11210 and TRESU_RS01740

2. UDPglucose 4-epimerase, EC 5.1.3.2
   UDP-glucose <=> UDP-galactose  (cytosol)
   Genes: galE

3. UTP:alpha-D-galactose-1-phosphate uridylyltransferase, EC 2.7.7.10
   UTP + D-Galactose 1-phosphate <=> PPi + UDP-galactose  (cytosol)
   Genes: galT

4. Raffinose fructohydrolase, EC 3.2.1.26
   H2O + Melitose => D-Fructose + Melibiose  (cytosol)
   Genes: TRESU_RS04725

5. ATP:D-galactose 1-phosphotransferase, EC 2.7.1.6
   ATP + Galactose <=> ADP + H+ + D-Galactose 1-phosphate  (cytosol)
   Genes: TRESU_RS05435 and TRESU_RS05050

Subsystem: Galactose metabolism